One subsystem of iBM3063 (saranicolesousa/S4WC), a genome-scale metabolic model of Homo sapiens: 465 reactions and 180 genes (part 2 of 4).
The model file names no subsystems; reactions are grouped by the subsystem or pathway that their identifiers have in BiGG, VMH, KEGG or MetaCyc, so a group may be only a fragment of its pathway.

reaction | equation | compartment | EC | gene rule | PMID
inositolphosphotransferase (PI (1-18:0, 2-18:1) MIPC-B (C26)) | mannosylinositol phosphorylceramide B (C26) [Golgi] [golgi] + 1-phosphatidyl-1D-myo-inositol (1-18:0, 2-18:1) [Golgi membrane] [golgi membrane] => inositol phosphomannosylinositol phosphoceramide B (C26) [Golgi] [golgi] + diglyceride (1-18:0, 2-18:1) [Golgi membrane] [golgi membrane] | several | 2.-.-.- | ELK1 | 18296751, 9368028
inositolphosphotransferase (PI (1-18:1, 2-18:1) MIPC-B (C26)) | mannosylinositol phosphorylceramide B (C26) [Golgi] [golgi] + 1-phosphatidyl-1D-myo-inositol (1-18:1, 2-18:1) [Golgi membrane] [golgi membrane] => inositol phosphomannosylinositol phosphoceramide B (C26) [Golgi] [golgi] + diglyceride (1-18:1, 2-18:1) [Golgi membrane] [golgi membrane] | several | 2.-.-.- | ELK1 | 18296751, 9368028
inositolphosphotransferase (PI (1-16:0, 2-16:1) MIPC-C (C24)) | mannosylinositol phosphorylceramide C (C24) [Golgi] [golgi] + 1-phosphatidyl-1D-myo-inositol (1-16:0, 2-16:1) [Golgi membrane] [golgi membrane] => inositol phosphomannosylinositol phosphoceramide C (C24) [Golgi] [golgi] + diglyceride (1-16:0, 2-16:1) [Golgi membrane] [golgi membrane] | several | 2.-.-.- | ELK1 | 18296751, 9368028
inositolphosphotransferase (PI (1-16:1, 2-16:1) MIPC-C (C24)) | mannosylinositol phosphorylceramide C (C24) [Golgi] [golgi] + 1-phosphatidyl-1D-myo-inositol (1-16:1, 2-16:1) [Golgi membrane] [golgi membrane] => inositol phosphomannosylinositol phosphoceramide C (C24) [Golgi] [golgi] + diglyceride (1-16:1, 2-16:1) [Golgi membrane] [golgi membrane] | several | 2.-.-.- | ELK1 | 18296751, 9368028
inositolphosphotransferase (PI (1-18:0, 2-16:1) MIPC-C (C24)) | mannosylinositol phosphorylceramide C (C24) [Golgi] [golgi] + 1-phosphatidyl-1D-myo-inositol (1-18:0, 2-16:1) [Golgi membrane] [golgi membrane] => inositol phosphomannosylinositol phosphoceramide C (C24) [Golgi] [golgi] + diglyceride (1-18:0, 2-16:1) [Golgi membrane] [golgi membrane] | several | 2.-.-.- | ELK1 | 18296751, 9368028
inositolphosphotransferase (PI (1-18:1, 2-16:1) MIPC-C (C24)) | mannosylinositol phosphorylceramide C (C24) [Golgi] [golgi] + 1-phosphatidyl-1D-myo-inositol (1-18:1, 2-16:1) [Golgi membrane] [golgi membrane] => inositol phosphomannosylinositol phosphoceramide C (C24) [Golgi] [golgi] + diglyceride (1-18:1, 2-16:1) [Golgi membrane] [golgi membrane] | several | 2.-.-.- | ELK1 | 18296751, 9368028
inositolphosphotransferase (PI (1-16:0, 2-18:1) MIPC-C (C24)) | mannosylinositol phosphorylceramide C (C24) [Golgi] [golgi] + 1-phosphatidyl-1D-myo-inositol (1-16:0, 2-18:1) [Golgi membrane] [golgi membrane] => inositol phosphomannosylinositol phosphoceramide C (C24) [Golgi] [golgi] + diglyceride (1-16:0, 2-18:1) [Golgi membrane] [golgi membrane] | several | 2.-.-.- | ELK1 | 18296751, 9368028
inositolphosphotransferase (PI (1-16:1, 2-18:1) MIPC-C (C24)) | mannosylinositol phosphorylceramide C (C24) [Golgi] [golgi] + 1-phosphatidyl-1D-myo-inositol (1-16:1, 2-18:1) [Golgi membrane] [golgi membrane] => inositol phosphomannosylinositol phosphoceramide C (C24) [Golgi] [golgi] + diglyceride (1-16:1, 2-18:1) [Golgi membrane] [golgi membrane] | several | 2.-.-.- | ELK1 | 18296751, 9368028
inositolphosphotransferase (PI (1-18:0, 2-18:1) MIPC-C (C24)) | mannosylinositol phosphorylceramide C (C24) [Golgi] [golgi] + 1-phosphatidyl-1D-myo-inositol (1-18:0, 2-18:1) [Golgi membrane] [golgi membrane] => inositol phosphomannosylinositol phosphoceramide C (C24) [Golgi] [golgi] + diglyceride (1-18:0, 2-18:1) [Golgi membrane] [golgi membrane] | several | 2.-.-.- | ELK1 | 18296751, 9368028
inositolphosphotransferase (PI (1-18:1, 2-18:1) MIPC-C (C24)) | mannosylinositol phosphorylceramide C (C24) [Golgi] [golgi] + 1-phosphatidyl-1D-myo-inositol (1-18:1, 2-18:1) [Golgi membrane] [golgi membrane] => inositol phosphomannosylinositol phosphoceramide C (C24) [Golgi] [golgi] + diglyceride (1-18:1, 2-18:1) [Golgi membrane] [golgi membrane] | several | 2.-.-.- | ELK1 | 18296751, 9368028
inositolphosphotransferase (PI (1-16:0, 2-16:1) MIPC-C (C26)) | mannosylinositol phosphorylceramide C (C26) [Golgi] [golgi] + 1-phosphatidyl-1D-myo-inositol (1-16:0, 2-16:1) [Golgi membrane] [golgi membrane] => inositol phosphomannosylinositol phosphoceramide C (C26) [Golgi] [golgi] + diglyceride (1-16:0, 2-16:1) [Golgi membrane] [golgi membrane] | several | 2.-.-.- | ELK1 | 18296751, 9368028
inositolphosphotransferase (PI (1-16:1, 2-16:1) MIPC-C (C26)) | mannosylinositol phosphorylceramide C (C26) [Golgi] [golgi] + 1-phosphatidyl-1D-myo-inositol (1-16:1, 2-16:1) [Golgi membrane] [golgi membrane] => inositol phosphomannosylinositol phosphoceramide C (C26) [Golgi] [golgi] + diglyceride (1-16:1, 2-16:1) [Golgi membrane] [golgi membrane] | several | 2.-.-.- | ELK1 | 18296751, 9368028
inositolphosphotransferase (PI (1-18:0, 2-16:1) MIPC-C (C26)) | mannosylinositol phosphorylceramide C (C26) [Golgi] [golgi] + 1-phosphatidyl-1D-myo-inositol (1-18:0, 2-16:1) [Golgi membrane] [golgi membrane] => inositol phosphomannosylinositol phosphoceramide C (C26) [Golgi] [golgi] + diglyceride (1-18:0, 2-16:1) [Golgi membrane] [golgi membrane] | several | 2.-.-.- | ELK1 | 18296751, 9368028
inositolphosphotransferase (PI (1-18:1, 2-16:1) MIPC-C (C26)) | mannosylinositol phosphorylceramide C (C26) [Golgi] [golgi] + 1-phosphatidyl-1D-myo-inositol (1-18:1, 2-16:1) [Golgi membrane] [golgi membrane] => inositol phosphomannosylinositol phosphoceramide C (C26) [Golgi] [golgi] + diglyceride (1-18:1, 2-16:1) [Golgi membrane] [golgi membrane] | several | 2.-.-.- | ELK1 | 18296751, 9368028
inositolphosphotransferase (PI (1-16:0, 2-18:1) MIPC-C (C26)) | mannosylinositol phosphorylceramide C (C26) [Golgi] [golgi] + 1-phosphatidyl-1D-myo-inositol (1-16:0, 2-18:1) [Golgi membrane] [golgi membrane] => inositol phosphomannosylinositol phosphoceramide C (C26) [Golgi] [golgi] + diglyceride (1-16:0, 2-18:1) [Golgi membrane] [golgi membrane] | several | 2.-.-.- | ELK1 | 18296751, 9368028
inositolphosphotransferase (PI (1-16:1, 2-18:1) MIPC-C (C26)) | mannosylinositol phosphorylceramide C (C26) [Golgi] [golgi] + 1-phosphatidyl-1D-myo-inositol (1-16:1, 2-18:1) [Golgi membrane] [golgi membrane] => inositol phosphomannosylinositol phosphoceramide C (C26) [Golgi] [golgi] + diglyceride (1-16:1, 2-18:1) [Golgi membrane] [golgi membrane] | several | 2.-.-.- | ELK1 | 18296751, 9368028
inositolphosphotransferase (PI (1-18:0, 2-18:1) MIPC-C (C26)) | mannosylinositol phosphorylceramide C (C26) [Golgi] [golgi] + 1-phosphatidyl-1D-myo-inositol (1-18:0, 2-18:1) [Golgi membrane] [golgi membrane] => inositol phosphomannosylinositol phosphoceramide C (C26) [Golgi] [golgi] + diglyceride (1-18:0, 2-18:1) [Golgi membrane] [golgi membrane] | several | 2.-.-.- | ELK1 | 18296751, 9368028
inositolphosphotransferase (PI (1-18:1, 2-18:1) MIPC-C (C26)) | mannosylinositol phosphorylceramide C (C26) [Golgi] [golgi] + 1-phosphatidyl-1D-myo-inositol (1-18:1, 2-18:1) [Golgi membrane] [golgi membrane] => inositol phosphomannosylinositol phosphoceramide C (C26) [Golgi] [golgi] + diglyceride (1-18:1, 2-18:1) [Golgi membrane] [golgi membrane] | several | 2.-.-.- | ELK1 | 18296751, 9368028
inositolphosphotransferase (PI (1-16:0, 2-16:1) MIPC-D (C24)) | mannosylinositol phosphorylceramide D (C24) [Golgi] [golgi] + 1-phosphatidyl-1D-myo-inositol (1-16:0, 2-16:1) [Golgi membrane] [golgi membrane] => inositol phosphomannosylinositol phosphoceramide D (C24) [Golgi] [golgi] + diglyceride (1-16:0, 2-16:1) [Golgi membrane] [golgi membrane] | several | 2.-.-.- | ELK1 | 18296751, 9368028
inositolphosphotransferase (PI (1-16:1, 2-16:1) MIPC-D (C24)) | mannosylinositol phosphorylceramide D (C24) [Golgi] [golgi] + 1-phosphatidyl-1D-myo-inositol (1-16:1, 2-16:1) [Golgi membrane] [golgi membrane] => inositol phosphomannosylinositol phosphoceramide D (C24) [Golgi] [golgi] + diglyceride (1-16:1, 2-16:1) [Golgi membrane] [golgi membrane] | several | 2.-.-.- | ELK1 | 18296751, 9368028
inositolphosphotransferase (PI (1-18:0, 2-16:1) MIPC-D (C24)) | mannosylinositol phosphorylceramide D (C24) [Golgi] [golgi] + 1-phosphatidyl-1D-myo-inositol (1-18:0, 2-16:1) [Golgi membrane] [golgi membrane] => inositol phosphomannosylinositol phosphoceramide D (C24) [Golgi] [golgi] + diglyceride (1-18:0, 2-16:1) [Golgi membrane] [golgi membrane] | several | 2.-.-.- | ELK1 | 18296751, 9368028
inositolphosphotransferase (PI (1-18:1, 2-16:1) MIPC-D (C24)) | mannosylinositol phosphorylceramide D (C24) [Golgi] [golgi] + 1-phosphatidyl-1D-myo-inositol (1-18:1, 2-16:1) [Golgi membrane] [golgi membrane] => inositol phosphomannosylinositol phosphoceramide D (C24) [Golgi] [golgi] + diglyceride (1-18:1, 2-16:1) [Golgi membrane] [golgi membrane] | several | 2.-.-.- | ELK1 | 18296751, 9368028
inositolphosphotransferase (PI (1-16:0, 2-18:1) MIPC-D (C24)) | mannosylinositol phosphorylceramide D (C24) [Golgi] [golgi] + 1-phosphatidyl-1D-myo-inositol (1-16:0, 2-18:1) [Golgi membrane] [golgi membrane] => inositol phosphomannosylinositol phosphoceramide D (C24) [Golgi] [golgi] + diglyceride (1-16:0, 2-18:1) [Golgi membrane] [golgi membrane] | several | 2.-.-.- | ELK1 | 18296751, 9368028
inositolphosphotransferase (PI (1-16:1, 2-18:1) MIPC-D (C24)) | mannosylinositol phosphorylceramide D (C24) [Golgi] [golgi] + 1-phosphatidyl-1D-myo-inositol (1-16:1, 2-18:1) [Golgi membrane] [golgi membrane] => inositol phosphomannosylinositol phosphoceramide D (C24) [Golgi] [golgi] + diglyceride (1-16:1, 2-18:1) [Golgi membrane] [golgi membrane] | several | 2.-.-.- | ELK1 | 18296751, 9368028
inositolphosphotransferase (PI (1-18:0, 2-18:1) MIPC-D (C24)) | mannosylinositol phosphorylceramide D (C24) [Golgi] [golgi] + 1-phosphatidyl-1D-myo-inositol (1-18:0, 2-18:1) [Golgi membrane] [golgi membrane] => inositol phosphomannosylinositol phosphoceramide D (C24) [Golgi] [golgi] + diglyceride (1-18:0, 2-18:1) [Golgi membrane] [golgi membrane] | several | 2.-.-.- | ELK1 | 18296751, 9368028
inositolphosphotransferase (PI (1-18:1, 2-18:1) MIPC-D (C24)) | mannosylinositol phosphorylceramide D (C24) [Golgi] [golgi] + 1-phosphatidyl-1D-myo-inositol (1-18:1, 2-18:1) [Golgi membrane] [golgi membrane] => inositol phosphomannosylinositol phosphoceramide D (C24) [Golgi] [golgi] + diglyceride (1-18:1, 2-18:1) [Golgi membrane] [golgi membrane] | several | 2.-.-.- | ELK1 | 18296751, 9368028
inositolphosphotransferase (PI (1-16:0, 2-16:1) MIPC-D (C26)) | mannosylinositol phosphorylceramide D (C26) [Golgi] [golgi] + 1-phosphatidyl-1D-myo-inositol (1-16:0, 2-16:1) [Golgi membrane] [golgi membrane] => inositol phosphomannosylinositol phosphoceramide D (C26) [Golgi] [golgi] + diglyceride (1-16:0, 2-16:1) [Golgi membrane] [golgi membrane] | several | 2.-.-.- | ELK1 | 18296751, 9368028
inositolphosphotransferase (PI (1-16:1, 2-16:1) MIPC-D (C26)) | mannosylinositol phosphorylceramide D (C26) [Golgi] [golgi] + 1-phosphatidyl-1D-myo-inositol (1-16:1, 2-16:1) [Golgi membrane] [golgi membrane] => inositol phosphomannosylinositol phosphoceramide D (C26) [Golgi] [golgi] + diglyceride (1-16:1, 2-16:1) [Golgi membrane] [golgi membrane] | several | 2.-.-.- | ELK1 | 18296751, 9368028
inositolphosphotransferase (PI (1-18:0, 2-16:1) MIPC-D (C26)) | mannosylinositol phosphorylceramide D (C26) [Golgi] [golgi] + 1-phosphatidyl-1D-myo-inositol (1-18:0, 2-16:1) [Golgi membrane] [golgi membrane] => inositol phosphomannosylinositol phosphoceramide D (C26) [Golgi] [golgi] + diglyceride (1-18:0, 2-16:1) [Golgi membrane] [golgi membrane] | several | 2.-.-.- | ELK1 | 18296751, 9368028
inositolphosphotransferase (PI (1-18:1, 2-16:1) MIPC-D (C26)) | mannosylinositol phosphorylceramide D (C26) [Golgi] [golgi] + 1-phosphatidyl-1D-myo-inositol (1-18:1, 2-16:1) [Golgi membrane] [golgi membrane] => inositol phosphomannosylinositol phosphoceramide D (C26) [Golgi] [golgi] + diglyceride (1-18:1, 2-16:1) [Golgi membrane] [golgi membrane] | several | 2.-.-.- | ELK1 | 18296751, 9368028
inositolphosphotransferase (PI (1-16:0, 2-18:1) MIPC-D (C26)) | mannosylinositol phosphorylceramide D (C26) [Golgi] [golgi] + 1-phosphatidyl-1D-myo-inositol (1-16:0, 2-18:1) [Golgi membrane] [golgi membrane] => inositol phosphomannosylinositol phosphoceramide D (C26) [Golgi] [golgi] + diglyceride (1-16:0, 2-18:1) [Golgi membrane] [golgi membrane] | several | 2.-.-.- | ELK1 | 18296751, 9368028
inositolphosphotransferase (PI (1-16:1, 2-18:1) MIPC-D (C26)) | mannosylinositol phosphorylceramide D (C26) [Golgi] [golgi] + 1-phosphatidyl-1D-myo-inositol (1-16:1, 2-18:1) [Golgi membrane] [golgi membrane] => inositol phosphomannosylinositol phosphoceramide D (C26) [Golgi] [golgi] + diglyceride (1-16:1, 2-18:1) [Golgi membrane] [golgi membrane] | several | 2.-.-.- | ELK1 | 18296751, 9368028
inositolphosphotransferase (PI (1-18:0, 2-18:1) MIPC-D (C26)) | mannosylinositol phosphorylceramide D (C26) [Golgi] [golgi] + 1-phosphatidyl-1D-myo-inositol (1-18:0, 2-18:1) [Golgi membrane] [golgi membrane] => inositol phosphomannosylinositol phosphoceramide D (C26) [Golgi] [golgi] + diglyceride (1-18:0, 2-18:1) [Golgi membrane] [golgi membrane] | several | 2.-.-.- | ELK1 | 18296751, 9368028
inositolphosphotransferase (PI (1-18:1, 2-18:1) MIPC-D (C26)) | mannosylinositol phosphorylceramide D (C26) [Golgi] [golgi] + 1-phosphatidyl-1D-myo-inositol (1-18:1, 2-18:1) [Golgi membrane] [golgi membrane] => inositol phosphomannosylinositol phosphoceramide D (C26) [Golgi] [golgi] + diglyceride (1-18:1, 2-18:1) [Golgi membrane] [golgi membrane] | several | 2.-.-.- | ELK1 | 18296751, 9368028
IPC synthase (PI (1-16:0, 2-16:1) ceramide-1 (C24)) | ceramide-1 (C24) [Golgi] [golgi] + 1-phosphatidyl-1D-myo-inositol (1-16:0, 2-16:1) [Golgi membrane] [golgi membrane] => inositol-P-ceramide A (C24) [Golgi] [golgi] + diglyceride (1-16:0, 2-16:1) [Golgi membrane] [golgi membrane] | several | 2.-.-.- | MAP6 and GABRB1 | 18296751, 9092515
IPC synthase (PI (1-16:1, 2-16:1) ceramide-1 (C24)) | ceramide-1 (C24) [Golgi] [golgi] + 1-phosphatidyl-1D-myo-inositol (1-16:1, 2-16:1) [Golgi membrane] [golgi membrane] => inositol-P-ceramide A (C24) [Golgi] [golgi] + diglyceride (1-16:1, 2-16:1) [Golgi membrane] [golgi membrane] | several | 2.-.-.- | MAP6 and GABRB1 | 18296751, 9092515
IPC synthase (PI (1-18:0, 2-16:1) ceramide-1 (C24)) | ceramide-1 (C24) [Golgi] [golgi] + 1-phosphatidyl-1D-myo-inositol (1-18:0, 2-16:1) [Golgi membrane] [golgi membrane] => inositol-P-ceramide A (C24) [Golgi] [golgi] + diglyceride (1-18:0, 2-16:1) [Golgi membrane] [golgi membrane] | several | 2.-.-.- | MAP6 and GABRB1 | 18296751, 9092515
IPC synthase (PI (1-18:1, 2-16:1) ceramide-1 (C24)) | ceramide-1 (C24) [Golgi] [golgi] + 1-phosphatidyl-1D-myo-inositol (1-18:1, 2-16:1) [Golgi membrane] [golgi membrane] => inositol-P-ceramide A (C24) [Golgi] [golgi] + diglyceride (1-18:1, 2-16:1) [Golgi membrane] [golgi membrane] | several | 2.-.-.- | MAP6 and GABRB1 | 18296751, 9092515
IPC synthase (PI (1-16:0, 2-18:1) ceramide-1 (C24)) | ceramide-1 (C24) [Golgi] [golgi] + 1-phosphatidyl-1D-myo-inositol (1-16:0, 2-18:1) [Golgi membrane] [golgi membrane] => inositol-P-ceramide A (C24) [Golgi] [golgi] + diglyceride (1-16:0, 2-18:1) [Golgi membrane] [golgi membrane] | several | 2.-.-.- | MAP6 and GABRB1 | 18296751, 9092515
IPC synthase (PI (1-16:1, 2-18:1) ceramide-1 (C24)) | ceramide-1 (C24) [Golgi] [golgi] + 1-phosphatidyl-1D-myo-inositol (1-16:1, 2-18:1) [Golgi membrane] [golgi membrane] => inositol-P-ceramide A (C24) [Golgi] [golgi] + diglyceride (1-16:1, 2-18:1) [Golgi membrane] [golgi membrane] | several | 2.-.-.- | MAP6 and GABRB1 | 18296751, 9092515
IPC synthase (PI (1-18:0, 2-18:1) ceramide-1 (C24)) | ceramide-1 (C24) [Golgi] [golgi] + 1-phosphatidyl-1D-myo-inositol (1-18:0, 2-18:1) [Golgi membrane] [golgi membrane] => inositol-P-ceramide A (C24) [Golgi] [golgi] + diglyceride (1-18:0, 2-18:1) [Golgi membrane] [golgi membrane] | several | 2.-.-.- | MAP6 and GABRB1 | 18296751, 9092515
IPC synthase (PI (1-18:1, 2-18:1) ceramide-1 (C24)) | ceramide-1 (C24) [Golgi] [golgi] + 1-phosphatidyl-1D-myo-inositol (1-18:1, 2-18:1) [Golgi membrane] [golgi membrane] => inositol-P-ceramide A (C24) [Golgi] [golgi] + diglyceride (1-18:1, 2-18:1) [Golgi membrane] [golgi membrane] | several | 2.-.-.- | MAP6 and GABRB1 | 18296751, 9092515
IPC synthase (PI (1-16:0, 2-16:1) ceramide-1 (C26)) | ceramide-1 (C26) [Golgi] [golgi] + 1-phosphatidyl-1D-myo-inositol (1-16:0, 2-16:1) [Golgi membrane] [golgi membrane] => inositol-P-ceramide A (C26) [Golgi] [golgi] + diglyceride (1-16:0, 2-16:1) [Golgi membrane] [golgi membrane] | several | 2.-.-.- | MAP6 and GABRB1 | 18296751, 9092515
IPC synthase (PI (1-16:1, 2-16:1) ceramide-1 (C26)) | ceramide-1 (C26) [Golgi] [golgi] + 1-phosphatidyl-1D-myo-inositol (1-16:1, 2-16:1) [Golgi membrane] [golgi membrane] => inositol-P-ceramide A (C26) [Golgi] [golgi] + diglyceride (1-16:1, 2-16:1) [Golgi membrane] [golgi membrane] | several | 2.-.-.- | MAP6 and GABRB1 | 18296751, 9092515
IPC synthase (PI (1-18:0, 2-16:1) ceramide-1 (C26)) | ceramide-1 (C26) [Golgi] [golgi] + 1-phosphatidyl-1D-myo-inositol (1-18:0, 2-16:1) [Golgi membrane] [golgi membrane] => inositol-P-ceramide A (C26) [Golgi] [golgi] + diglyceride (1-18:0, 2-16:1) [Golgi membrane] [golgi membrane] | several | 2.-.-.- | MAP6 and GABRB1 | 18296751, 9092515
IPC synthase (PI (1-18:1, 2-16:1) ceramide-1 (C26)) | ceramide-1 (C26) [Golgi] [golgi] + 1-phosphatidyl-1D-myo-inositol (1-18:1, 2-16:1) [Golgi membrane] [golgi membrane] => inositol-P-ceramide A (C26) [Golgi] [golgi] + diglyceride (1-18:1, 2-16:1) [Golgi membrane] [golgi membrane] | several | 2.-.-.- | MAP6 and GABRB1 | 18296751, 9092515
IPC synthase (PI (1-16:0, 2-18:1) ceramide-1 (C26)) | ceramide-1 (C26) [Golgi] [golgi] + 1-phosphatidyl-1D-myo-inositol (1-16:0, 2-18:1) [Golgi membrane] [golgi membrane] => inositol-P-ceramide A (C26) [Golgi] [golgi] + diglyceride (1-16:0, 2-18:1) [Golgi membrane] [golgi membrane] | several | 2.-.-.- | MAP6 and GABRB1 | 18296751, 9092515
IPC synthase (PI (1-16:1, 2-18:1) ceramide-1 (C26)) | ceramide-1 (C26) [Golgi] [golgi] + 1-phosphatidyl-1D-myo-inositol (1-16:1, 2-18:1) [Golgi membrane] [golgi membrane] => inositol-P-ceramide A (C26) [Golgi] [golgi] + diglyceride (1-16:1, 2-18:1) [Golgi membrane] [golgi membrane] | several | 2.-.-.- | MAP6 and GABRB1 | 18296751, 9092515
IPC synthase (PI (1-18:0, 2-18:1) ceramide-1 (C26)) | ceramide-1 (C26) [Golgi] [golgi] + 1-phosphatidyl-1D-myo-inositol (1-18:0, 2-18:1) [Golgi membrane] [golgi membrane] => inositol-P-ceramide A (C26) [Golgi] [golgi] + diglyceride (1-18:0, 2-18:1) [Golgi membrane] [golgi membrane] | several | 2.-.-.- | MAP6 and GABRB1 | 18296751, 9092515
IPC synthase (PI (1-18:1, 2-18:1) ceramide-1 (C26)) | ceramide-1 (C26) [Golgi] [golgi] + 1-phosphatidyl-1D-myo-inositol (1-18:1, 2-18:1) [Golgi membrane] [golgi membrane] => inositol-P-ceramide A (C26) [Golgi] [golgi] + diglyceride (1-18:1, 2-18:1) [Golgi membrane] [golgi membrane] | several | 2.-.-.- | MAP6 and GABRB1 | 18296751, 9092515
IPC synthase (PI (1-16:0, 2-16:1) ceramide-2' (C24)) | ceramide-2' (C24) [Golgi] [golgi] + 1-phosphatidyl-1D-myo-inositol (1-16:0, 2-16:1) [Golgi membrane] [golgi membrane] => inositol-P-ceramide B' (C24) [Golgi] [golgi] + diglyceride (1-16:0, 2-16:1) [Golgi membrane] [golgi membrane] | several | 2.-.-.- | MAP6 and GABRB1 | 18296751, 9092515
IPC synthase (PI (1-16:1, 2-16:1) ceramide-2' (C24)) | ceramide-2' (C24) [Golgi] [golgi] + 1-phosphatidyl-1D-myo-inositol (1-16:1, 2-16:1) [Golgi membrane] [golgi membrane] => inositol-P-ceramide B' (C24) [Golgi] [golgi] + diglyceride (1-16:1, 2-16:1) [Golgi membrane] [golgi membrane] | several | 2.-.-.- | MAP6 and GABRB1 | 18296751, 9092515
IPC synthase (PI (1-18:0, 2-16:1) ceramide-2' (C24)) | ceramide-2' (C24) [Golgi] [golgi] + 1-phosphatidyl-1D-myo-inositol (1-18:0, 2-16:1) [Golgi membrane] [golgi membrane] => inositol-P-ceramide B' (C24) [Golgi] [golgi] + diglyceride (1-18:0, 2-16:1) [Golgi membrane] [golgi membrane] | several | 2.-.-.- | MAP6 and GABRB1 | 18296751, 9092515
IPC synthase (PI (1-18:1, 2-16:1) ceramide-2' (C24)) | ceramide-2' (C24) [Golgi] [golgi] + 1-phosphatidyl-1D-myo-inositol (1-18:1, 2-16:1) [Golgi membrane] [golgi membrane] => inositol-P-ceramide B' (C24) [Golgi] [golgi] + diglyceride (1-18:1, 2-16:1) [Golgi membrane] [golgi membrane] | several | 2.-.-.- | MAP6 and GABRB1 | 18296751, 9092515
IPC synthase (PI (1-16:0, 2-18:1) ceramide-2' (C24)) | ceramide-2' (C24) [Golgi] [golgi] + 1-phosphatidyl-1D-myo-inositol (1-16:0, 2-18:1) [Golgi membrane] [golgi membrane] => inositol-P-ceramide B' (C24) [Golgi] [golgi] + diglyceride (1-16:0, 2-18:1) [Golgi membrane] [golgi membrane] | several | 2.-.-.- | MAP6 and GABRB1 | 18296751, 9092515
IPC synthase (PI (1-16:1, 2-18:1) ceramide-2' (C24)) | ceramide-2' (C24) [Golgi] [golgi] + 1-phosphatidyl-1D-myo-inositol (1-16:1, 2-18:1) [Golgi membrane] [golgi membrane] => inositol-P-ceramide B' (C24) [Golgi] [golgi] + diglyceride (1-16:1, 2-18:1) [Golgi membrane] [golgi membrane] | several | 2.-.-.- | MAP6 and GABRB1 | 18296751, 9092515
IPC synthase (PI (1-18:0, 2-18:1) ceramide-2' (C24)) | ceramide-2' (C24) [Golgi] [golgi] + 1-phosphatidyl-1D-myo-inositol (1-18:0, 2-18:1) [Golgi membrane] [golgi membrane] => inositol-P-ceramide B' (C24) [Golgi] [golgi] + diglyceride (1-18:0, 2-18:1) [Golgi membrane] [golgi membrane] | several | 2.-.-.- | MAP6 and GABRB1 | 18296751, 9092515
IPC synthase (PI (1-18:1, 2-18:1) ceramide-2' (C24)) | ceramide-2' (C24) [Golgi] [golgi] + 1-phosphatidyl-1D-myo-inositol (1-18:1, 2-18:1) [Golgi membrane] [golgi membrane] => inositol-P-ceramide B' (C24) [Golgi] [golgi] + diglyceride (1-18:1, 2-18:1) [Golgi membrane] [golgi membrane] | several | 2.-.-.- | MAP6 and GABRB1 | 18296751, 9092515
IPC synthase (PI (1-16:0, 2-16:1) ceramide-2' (C26)) | ceramide-2' (C26) [Golgi] [golgi] + 1-phosphatidyl-1D-myo-inositol (1-16:0, 2-16:1) [Golgi membrane] [golgi membrane] => inositol-P-ceramide B' (C26) [Golgi] [golgi] + diglyceride (1-16:0, 2-16:1) [Golgi membrane] [golgi membrane] | several | 2.-.-.- | MAP6 and GABRB1 | 18296751, 9092515
IPC synthase (PI (1-16:1, 2-16:1) ceramide-2' (C26)) | ceramide-2' (C26) [Golgi] [golgi] + 1-phosphatidyl-1D-myo-inositol (1-16:1, 2-16:1) [Golgi membrane] [golgi membrane] => inositol-P-ceramide B' (C26) [Golgi] [golgi] + diglyceride (1-16:1, 2-16:1) [Golgi membrane] [golgi membrane] | several | 2.-.-.- | MAP6 and GABRB1 | 18296751, 9092515
IPC synthase (PI (1-18:0, 2-16:1) ceramide-2' (C26)) | ceramide-2' (C26) [Golgi] [golgi] + 1-phosphatidyl-1D-myo-inositol (1-18:0, 2-16:1) [Golgi membrane] [golgi membrane] => inositol-P-ceramide B' (C26) [Golgi] [golgi] + diglyceride (1-18:0, 2-16:1) [Golgi membrane] [golgi membrane] | several | 2.-.-.- | MAP6 and GABRB1 | 18296751, 9092515
IPC synthase (PI (1-18:1, 2-16:1) ceramide-2' (C26)) | ceramide-2' (C26) [Golgi] [golgi] + 1-phosphatidyl-1D-myo-inositol (1-18:1, 2-16:1) [Golgi membrane] [golgi membrane] => inositol-P-ceramide B' (C26) [Golgi] [golgi] + diglyceride (1-18:1, 2-16:1) [Golgi membrane] [golgi membrane] | several | 2.-.-.- | MAP6 and GABRB1 | 18296751, 9092515
IPC synthase (PI (1-16:0, 2-18:1) ceramide-2' (C26)) | ceramide-2' (C26) [Golgi] [golgi] + 1-phosphatidyl-1D-myo-inositol (1-16:0, 2-18:1) [Golgi membrane] [golgi membrane] => inositol-P-ceramide B' (C26) [Golgi] [golgi] + diglyceride (1-16:0, 2-18:1) [Golgi membrane] [golgi membrane] | several | 2.-.-.- | MAP6 and GABRB1 | 18296751, 9092515
IPC synthase (PI (1-16:1, 2-18:1) ceramide-2' (C26)) | ceramide-2' (C26) [Golgi] [golgi] + 1-phosphatidyl-1D-myo-inositol (1-16:1, 2-18:1) [Golgi membrane] [golgi membrane] => inositol-P-ceramide B' (C26) [Golgi] [golgi] + diglyceride (1-16:1, 2-18:1) [Golgi membrane] [golgi membrane] | several | 2.-.-.- | MAP6 and GABRB1 | 18296751, 9092515
IPC synthase (PI (1-18:0, 2-18:1) ceramide-2' (C26)) | ceramide-2' (C26) [Golgi] [golgi] + 1-phosphatidyl-1D-myo-inositol (1-18:0, 2-18:1) [Golgi membrane] [golgi membrane] => inositol-P-ceramide B' (C26) [Golgi] [golgi] + diglyceride (1-18:0, 2-18:1) [Golgi membrane] [golgi membrane] | several | 2.-.-.- | MAP6 and GABRB1 | 18296751, 9092515
IPC synthase (PI (1-18:1, 2-18:1) ceramide-2' (C26)) | ceramide-2' (C26) [Golgi] [golgi] + 1-phosphatidyl-1D-myo-inositol (1-18:1, 2-18:1) [Golgi membrane] [golgi membrane] => inositol-P-ceramide B' (C26) [Golgi] [golgi] + diglyceride (1-18:1, 2-18:1) [Golgi membrane] [golgi membrane] | several | 2.-.-.- | MAP6 and GABRB1 | 18296751, 9092515
IPC synthase (PI (1-16:0, 2-16:1) ceramide-2 (C24)) | ceramide-2 (C24) [Golgi] [golgi] + 1-phosphatidyl-1D-myo-inositol (1-16:0, 2-16:1) [Golgi membrane] [golgi membrane] => inositol-P-ceramide B (C24) [Golgi] [golgi] + diglyceride (1-16:0, 2-16:1) [Golgi membrane] [golgi membrane] | several | 2.-.-.- | MAP6 and GABRB1 | 18296751, 9092515
IPC synthase (PI (1-16:1, 2-16:1) ceramide-2 (C24)) | ceramide-2 (C24) [Golgi] [golgi] + 1-phosphatidyl-1D-myo-inositol (1-16:1, 2-16:1) [Golgi membrane] [golgi membrane] => inositol-P-ceramide B (C24) [Golgi] [golgi] + diglyceride (1-16:1, 2-16:1) [Golgi membrane] [golgi membrane] | several | 2.-.-.- | MAP6 and GABRB1 | 18296751, 9092515
IPC synthase (PI (1-18:0, 2-16:1) ceramide-2 (C24)) | ceramide-2 (C24) [Golgi] [golgi] + 1-phosphatidyl-1D-myo-inositol (1-18:0, 2-16:1) [Golgi membrane] [golgi membrane] => inositol-P-ceramide B (C24) [Golgi] [golgi] + diglyceride (1-18:0, 2-16:1) [Golgi membrane] [golgi membrane] | several | 2.-.-.- | MAP6 and GABRB1 | 18296751, 9092515
IPC synthase (PI (1-18:1, 2-16:1) ceramide-2 (C24)) | ceramide-2 (C24) [Golgi] [golgi] + 1-phosphatidyl-1D-myo-inositol (1-18:1, 2-16:1) [Golgi membrane] [golgi membrane] => inositol-P-ceramide B (C24) [Golgi] [golgi] + diglyceride (1-18:1, 2-16:1) [Golgi membrane] [golgi membrane] | several | 2.-.-.- | MAP6 and GABRB1 | 18296751, 9092515
IPC synthase (PI (1-16:0, 2-18:1) ceramide-2 (C24)) | ceramide-2 (C24) [Golgi] [golgi] + 1-phosphatidyl-1D-myo-inositol (1-16:0, 2-18:1) [Golgi membrane] [golgi membrane] => inositol-P-ceramide B (C24) [Golgi] [golgi] + diglyceride (1-16:0, 2-18:1) [Golgi membrane] [golgi membrane] | several | 2.-.-.- | MAP6 and GABRB1 | 18296751, 9092515
IPC synthase (PI (1-16:1, 2-18:1) ceramide-2 (C24)) | ceramide-2 (C24) [Golgi] [golgi] + 1-phosphatidyl-1D-myo-inositol (1-16:1, 2-18:1) [Golgi membrane] [golgi membrane] => inositol-P-ceramide B (C24) [Golgi] [golgi] + diglyceride (1-16:1, 2-18:1) [Golgi membrane] [golgi membrane] | several | 2.-.-.- | MAP6 and GABRB1 | 18296751, 9092515
IPC synthase (PI (1-18:0, 2-18:1) ceramide-2 (C24)) | ceramide-2 (C24) [Golgi] [golgi] + 1-phosphatidyl-1D-myo-inositol (1-18:0, 2-18:1) [Golgi membrane] [golgi membrane] => inositol-P-ceramide B (C24) [Golgi] [golgi] + diglyceride (1-18:0, 2-18:1) [Golgi membrane] [golgi membrane] | several | 2.-.-.- | MAP6 and GABRB1 | 18296751, 9092515
IPC synthase (PI (1-18:1, 2-18:1) ceramide-2 (C24)) | ceramide-2 (C24) [Golgi] [golgi] + 1-phosphatidyl-1D-myo-inositol (1-18:1, 2-18:1) [Golgi membrane] [golgi membrane] => inositol-P-ceramide B (C24) [Golgi] [golgi] + diglyceride (1-18:1, 2-18:1) [Golgi membrane] [golgi membrane] | several | 2.-.-.- | MAP6 and GABRB1 | 18296751, 9092515
IPC synthase (PI (1-16:0, 2-16:1) ceramide-2 (C26)) | ceramide-2 (C26) [Golgi] [golgi] + 1-phosphatidyl-1D-myo-inositol (1-16:0, 2-16:1) [Golgi membrane] [golgi membrane] => inositol-P-ceramide B (C26) [Golgi] [golgi] + diglyceride (1-16:0, 2-16:1) [Golgi membrane] [golgi membrane] | several | 2.-.-.- | MAP6 and GABRB1 | 18296751, 9092515
IPC synthase (PI (1-16:1, 2-16:1) ceramide-2 (C26)) | ceramide-2 (C26) [Golgi] [golgi] + 1-phosphatidyl-1D-myo-inositol (1-16:1, 2-16:1) [Golgi membrane] [golgi membrane] => inositol-P-ceramide B (C26) [Golgi] [golgi] + diglyceride (1-16:1, 2-16:1) [Golgi membrane] [golgi membrane] | several | 2.-.-.- | MAP6 and GABRB1 | 18296751, 9092515
IPC synthase (PI (1-18:0, 2-16:1) ceramide-2 (C26)) | ceramide-2 (C26) [Golgi] [golgi] + 1-phosphatidyl-1D-myo-inositol (1-18:0, 2-16:1) [Golgi membrane] [golgi membrane] => inositol-P-ceramide B (C26) [Golgi] [golgi] + diglyceride (1-18:0, 2-16:1) [Golgi membrane] [golgi membrane] | several | 2.-.-.- | MAP6 and GABRB1 | 18296751, 9092515
IPC synthase (PI (1-18:1, 2-16:1) ceramide-2 (C26)) | ceramide-2 (C26) [Golgi] [golgi] + 1-phosphatidyl-1D-myo-inositol (1-18:1, 2-16:1) [Golgi membrane] [golgi membrane] => inositol-P-ceramide B (C26) [Golgi] [golgi] + diglyceride (1-18:1, 2-16:1) [Golgi membrane] [golgi membrane] | several | 2.-.-.- | MAP6 and GABRB1 | 18296751, 9092515
IPC synthase (PI (1-16:0, 2-18:1) ceramide-2 (C26)) | ceramide-2 (C26) [Golgi] [golgi] + 1-phosphatidyl-1D-myo-inositol (1-16:0, 2-18:1) [Golgi membrane] [golgi membrane] => inositol-P-ceramide B (C26) [Golgi] [golgi] + diglyceride (1-16:0, 2-18:1) [Golgi membrane] [golgi membrane] | several | 2.-.-.- | MAP6 and GABRB1 | 18296751, 9092515

Subsystem: Transport